Glycine and Serine Metabolism in Bittarella massiliensis GD6
Subsystem of EMBL GEMs Bittarella massiliensis GD6, a genome-scale metabolic model of Bittarella massiliensis GD6. It holds 6 reactions and 9 genes.
The model file names no subsystems; reactions are grouped by the subsystem or pathway that their identifiers have in BiGG, VMH, KEGG or MetaCyc, so a group may be only a fragment of its pathway.

1. Glycerate kinase, EC 2.7.1.31
   ATP + (R)-Glycerate → D-Glycerate 2-phosphate + ADP + H+  (cytosol)
   Genes: WP_059005098.1

2. Phosphoglycerate dehydrogenase, EC 1.1.1.95
   3-Phospho-D-glycerate + NAD+ → 3-Phosphohydroxypyruvate + H+ + NADH  (cytosol)
   Genes: WP_059003135.1 or WP_059003140.1 or WP_059003764.1

3. Phosphoserine transaminase, EC 2.6.1.52
   3-Phosphohydroxypyruvate + L-Glutamate → 2-Oxoglutarate + O-Phospho-L-serine  (cytosol)
   Genes: WP_059003133.1

4. Phosphoserine phosphatase (L-serine), EC 3.1.3.3
   H2O + O-Phospho-L-serine → Phosphate + L-Serine  (cytosol)
   Genes: WP_021661517.1

5. Glycine hydroxymethyltransferase, reversible, EC 2.1.2.1
   L-Serine + 5,6,7,8-Tetrahydrofolate ⇌ Glycine + H2O + 5,10-Methylenetetrahydrofolate  (cytosol)
   Genes: WP_059005486.1

6. L-serine deaminase, EC 4.3.1.19
   L-Serine → Ammonium + Pyruvate  (cytosol)
   Genes: WP_021659310.1 and WP_059005298.1

Genes: WP_059005486.1, WP_059005098.1, WP_059003135.1, WP_059003140.1, WP_059003764.1, WP_059003133.1, WP_021661517.1, WP_021659310.1, WP_059005298.1